Metabolism of xenobiotics by cytochrome P450 in Streptococcus pyogenes STAB901
Subsystem of 1440772.3 (emmamglass/PATHGENN), a genome-scale metabolic model of Streptococcus pyogenes STAB901. It holds 20 reactions and 4 genes.
The model file names no subsystems; reactions are grouped by the subsystem or pathway that their identifiers have in BiGG, VMH, KEGG or MetaCyc, so a group may be only a fragment of its pathway.
Identifiers like spyo:STAB901_00385 are KEGG genes, often of other species, which seem to stand in for this genome's matching genes.

1. Trichloroethanol:NAD+ oxidoreductase, EC 1.1.1.1
   Chloral hydrate + NADH + H+ <-> Trichloroethanol + H2O + NAD  (cytosol)
   Genes: spyo:STAB901_00385 or std:SPPN_10495

2. glutathione-S-transferase, EC 2.5.1.18
   2,3-Epoxyaflatoxin B1 + GSH <-> Aflatoxin B1exo-8,9-epoxide-GSH  (cytosol)
   Genes: sar:SAR0971 or spy:SPy_0917

3. 1,1-Dichloroethylene-Epoxide:Glutathione S-(Chloroepoxyethyl)Transferase [2-(S-Glutathionyl)Acetyl-Chloride-Forming], EC 2.5.1.18
   2,2-Dichlorooxirane + GSH <-> 2-(S-Glutathionyl)acetyl chloride + H+ + Cl-  (cytosol)
   Genes: sar:SAR0971 or spy:SPy_0917

4. Trichloroethene:Glutathione S-(1,2-Dichlorovinyl)Transferase, EC 2.5.1.18
   TCE + GSH <-> DCVG + H+ + Cl-  (cytosol)
   Genes: sar:SAR0971 or spy:SPy_0917

5. 2-(S-Glutathionyl)Acetyl-Chloride:Glutathione 2-(S-Glutathionyl)Acetyltransferase, EC 2.5.1.18
   GSH + 2-(S-Glutathionyl)acetyl chloride <-> 2-(S-Glutathionyl)acetyl glutathione + H+ + Cl-  (cytosol)
   Genes: sar:SAR0971 or spy:SPy_0917

6. Chloroacetyl-Chloride:Glutathione S-Chloroacetyltransferase, EC 2.5.1.18
   Chloroacetyl chloride + GSH <-> S-(2-Chloroacetyl)glutathione + H+ + Cl-  (cytosol)
   Genes: sar:SAR0971 or spy:SPy_0917

7. 1-Nitro-5-Hydroxy-6-Glutathionyl-5,6-Dihydronaphthalene Glutathione-Lyase (Epoxide-Forming), EC 2.5.1.18
   1-Nitronaphthalene-5,6-oxide + GSH <-> 1-Nitro-5-hydroxy-6-glutathionyl-5,6-dihydronaphthalene  (cytosol)
   Genes: sar:SAR0971 or spy:SPy_0917

8. 1-Nitro-7-Hydroxy-8-Glutathionyl-7,8-Dihydronaphthalene Glutathione-Lyase (Epoxide-Forming), EC 2.5.1.18
   1-Nitronaphthalene-7,8-oxide + GSH <-> 1-Nitro-7-hydroxy-8-glutathionyl-7,8-dihydronaphthalene  (cytosol)
   Genes: sar:SAR0971 or spy:SPy_0917

9. 2,3-Dihydro-2-S-Glutathionyl-3-Hydroxy Bromobenzene Glutathione-Lyase (Epoxide-Forming), EC 2.5.1.18
   Bromobenzene-2,3-oxide + GSH <-> 2,3-Dihydro-2-S-glutathionyl-3-hydroxy bromobenzene  (cytosol)
   Genes: sar:SAR0971 or spy:SPy_0917

10. 7,8-dihydro-7-hydroxy-8-S-glutathionyl-benzo[a]pyrene hydrolase, EC 2.5.1.18
   Benzo[a]pyrene-cis-7,8-dihydrodiol + GSH <-> 7,8-Dihydro-7-hydroxy-8-S-glutathionyl-benzo[a]pyrene + H2O  (cytosol)
   Genes: sar:SAR0971 or spy:SPy_0917

11. (1S)-Hydroxy-(2S)-Glutathionyl-1,2-Dihydronaphthalene Glutathione-Lyase (Epoxide-Forming), EC 2.5.1.18
   (1S,2R)-Naphthalene epoxide + GSH <-> (1S)-Hydroxy-(2S)-glutathionyl-1,2-dihydronaphthalene  (cytosol)
   Genes: sar:SAR0971 or spy:SPy_0917

12. S-(2,2-Dichloro-1-Hydroxy)Ethyl-Glutathione 2,2-Dichloroacetaldehyde-Lyase (Glutathione-Forming), EC 2.5.1.18
   2,2-Dichloroacetaldehyde + GSH <-> S-(2,2-Dichloro-1-hydroxy)ethyl glutathione  (cytosol)
   Genes: sar:SAR0971 or spy:SPy_0917

13. 4,5-Dihydro-4-Hydroxy-5-S-Glutathionyl-Benzo[A]Pyrene Glutathione-Lyase (Epoxide-Forming), EC 2.5.1.18
   Benzo[a]pyrene-4,5-oxide + GSH <-> 4,5-Dihydro-4-hydroxy-5-S-glutathionyl-benzo[a]pyrene  (cytosol)
   Genes: sar:SAR0971 or spy:SPy_0917

14. 2-Bromoacetaldehyde:Glutathione S-(Formylmethyl)Transferase, EC 2.5.1.18
   2-Bromoacetaldehyde + GSH <-> HBr + S-(Formylmethyl)glutathione + H+  (cytosol)
   Genes: sar:SAR0971 or spy:SPy_0917

15. 1,2-Dibromoethane:Glutathione Ethylenetransferase, EC 2.5.1.18
   1,2-Dibromoethane + GSH <-> Glutathione episulfonium ion + H+ + 2 HBr  (cytosol)
   Genes: sar:SAR0971 or spy:SPy_0917

16. (1R)-Glutathionyl-(2R)-Hydroxy-1,2-Dihydronaphthalene Glutathione-Lyase (Epoxide-Forming), EC 2.5.1.18
   GSH + (1S,2R)-Naphthalene epoxide <-> (1R)-Glutathionyl-(2R)-hydroxy-1,2-dihydronaphthalene  (cytosol)
   Genes: sar:SAR0971 or spy:SPy_0917

17. 3,4-Dihydro-3-Hydroxy-4-S-Glutathionyl Bromobenzene Glutathione-Lyase (Epoxide-Forming), EC 2.5.1.18
   Bromobenzene-3,4-oxide + GSH <-> 3,4-Dihydro-3-hydroxy-4-S-glutathionyl bromobenzene  (cytosol)
   Genes: sar:SAR0971 or spy:SPy_0917

18. 1-Nitro-5-Glutathionyl-6-Hydroxy-5,6-Dihydronaphthalene Glutathione-Lyase (Epoxide-Forming), EC 2.5.1.18
   GSH + 1-Nitronaphthalene-5,6-oxide <-> 1-Nitro-5-glutathionyl-6-hydroxy-5,6-dihydronaphthalene  (cytosol)
   Genes: sar:SAR0971 or spy:SPy_0917

19. (1R)-Hydroxy-(2R)-Glutathionyl-1,2-Dihydronaphthalene Glutathione-Lyase (Epoxide-Forming), EC 2.5.1.18
   (1R,2S)-Naphthalene epoxide + GSH <-> (1R)-Hydroxy-(2R)-glutathionyl-1,2-dihydronaphthalene  (cytosol)
   Genes: sar:SAR0971 or spy:SPy_0917

20. 1-Nitro-7-Glutathionyl-8-Hydroxy-7,8-Dihydronaphthalene Glutathione-Lyase (Epoxide-Forming), EC 2.5.1.18
   GSH + 1-Nitronaphthalene-7,8-oxide <-> 1-Nitro-7-glutathionyl-8-hydroxy-7,8-dihydronaphthalene  (cytosol)
   Genes: sar:SAR0971 or spy:SPy_0917